Pathway: Mismatch repair - Ligilactobacillus salivarius UCC118
KEGG pathway lsl03430
Organism: Ligilactobacillus salivarius UCC118 (Prokaryotes > Bacteria > Bacilli > Ligilactobacillus)
Projected from a reference pathway through KEGG orthologs, so not all of it need apply to this organism.
Class: Genetic Information Processing > Replication and repair

## Genes
* mutS (LSL_1128): DNA mismatch repair protein [K03555]
* mutS (LSL_1105): DNA mismatch repair protein [K07456]
* mutL (LSL_1127): DNA mismatch repair protein [K03572]
* pcrA (LSL_1349): ATP-dependent DNA helicase [K03657; EC 5.6.2.4]
* rep (LSL_1377): ATP-dependent DNA helicase [K03657; EC 5.6.2.4]
* LSL_1564: DNA helicase [K03657; EC 5.6.2.4]
* xseA (LSL_0534): Exodeoxyribonuclease VII large subunit [K03601; EC 3.1.11.6]
* xseB (LSL_0535): Exodeoxyribonuclease VII small subunit [K03602; EC 3.1.11.6]
* recJ (LSL_1091): Single-stranded-DNA-specific exonuclease [K07462; EC 3.1.-.-]
* ssb (LSL_0008): Single-strand DNA binding protein [K03111]
* dnaE (LSL_0865): DNA polymerase III alpha subunit [K02337; EC 2.7.7.7]
* dnaE (LSL_0567): DNA polymerase III alpha subunit [K03763; EC 2.7.7.7]
* dnaN (LSL_0002): DNA polymerase III, beta chain [K02338; EC 2.7.7.7]
* dnaX (LSL_1228): DNA polymerase III subunit gamma/tau [K02343; EC 2.7.7.7]
* holA (LSL_0681): DNA polymerase III, delta subunit [K02340; EC 2.7.7.7]
* holB (LSL_1223): DNA polymerase III, delta' subunit [K02341; EC 2.7.7.7]
* dnaQ (LSL_1149): DNA-directed DNA polymerase III, epsilon chain [K02342; EC 2.7.7.7]
* lig (LSL_1348): NAD-dependent DNA ligase [K01972; EC 6.5.1.2]
